Aliivibrio_sp_A20_bc64_testmultiplegenomes (TheMEMOLab/SalmonMicrobialGenomeAtlas_SMGA): Pyruvate metabolism
Organism: an organism or community that the file does not name
11 reactions and 11 genes.
The model file names no subsystems; reactions are grouped by the subsystem or pathway that their identifiers have in BiGG, VMH, KEGG or MetaCyc, so a group may be only a fragment of its pathway.

1. Acetyl phosphate phosphohydrolase (R_rxn00227), EC 3.6.1.7
   H2O + Acetyl phosphate -> H+ + Phosphate + Acetate  (cytosol)
   Genes: Aliivibrio_sp._A20_bc64__testmultiplegenomes.RAST.CDS.1829

2. phosphate oxaloacetate carboxy lyase adding phosphatephosphoenolpyruvate forming (R_rxn00251), EC 4.1.1.31
   H+ + Phosphate + Oxaloacetate <-> H2O + CO2 + Phosphoenolpyruvate  (cytosol)
   Genes: Aliivibrio_sp._A20_bc64__testmultiplegenomes.RAST.CDS.990

3. S lactaldehyde NAD plus oxidoreductase (R_rxn01053), EC 1.2.1.-, 1.2.1.21, 1.2.1.22
   H2O + NAD+ + L-Lactaldehyde <-> 2 H+ + NADH + L-Lactate  (cytosol)
   Genes: Aliivibrio_sp._A20_bc64__testmultiplegenomes.RAST.CDS.38

4. S Lactoylglutathione hydrolase (R_rxn01274), EC 3.1.2.6
   H2O + lgt_S -> H+ + Reduced glutathione + D-Lactate  (cytosol)
   Genes: Aliivibrio_sp._A20_bc64__testmultiplegenomes.RAST.CDS.1348

5. S Lactoylglutathione methylglyoxal lyase isomerizing (R_rxn01834), EC 4.4.1.5
   lgt_S <-> Reduced glutathione + Methylglyoxal  (cytosol)
   Genes: Aliivibrio_sp._A20_bc64__testmultiplegenomes.RAST.CDS.2484

6. Lactate NAD plus oxidoreductase (R_rxn00500), EC 1.1.1.28
   NAD+ + D-Lactate <-> H+ + Pyruvate + NADH  (cytosol)
   Genes: Aliivibrio_sp._A20_bc64__testmultiplegenomes.RAST.CDS.2357

7. ATP pyruvate water phosphotransferase (R_rxn00147), EC 2.7.9.2
   ATP + H2O + Pyruvate -> 3 H+ + Phosphate + AMP + Phosphoenolpyruvate  (cytosol)
   Genes: Aliivibrio_sp._A20_bc64__testmultiplegenomes.RAST.CDS.2165

8. Acetyl CoA formate C acetyltransferase (R_rxn00157), EC 2.3.1.54
   Pyruvate + CoA -> Acetyl-CoA + Formate  (cytosol)
   Genes: Aliivibrio_sp._A20_bc64__testmultiplegenomes.RAST.CDS.1718

9. acetyl CoA glyoxylate C acetyltransferase thioester hydrolysing carboxymethyl forming (R_rxn00330), EC 2.3.3.9, 4.1.3.2
   H2O + Acetyl-CoA + Glyoxylate -> H+ + CoA + L-Malate  (cytosol)
   Genes: Aliivibrio_sp._A20_bc64__testmultiplegenomes.RAST.CDS.1313

10. S malate NAD plus oxidoreductase decarboxylating (R_rxn00159), EC 1.1.1.38, 1.1.1.39
   NAD+ + L-Malate -> Pyruvate + CO2 + NADH  (cytosol)
   Genes: Aliivibrio_sp._A20_bc64__testmultiplegenomes.RAST.CDS.1752

11. S Malate NADP plus oxidoreductaseoxaloacetate decarboxylating (R_rxn00161), EC 1.1.1.40
   NADP+ + L-Malate -> Pyruvate + CO2 + NADPH  (cytosol)
   Genes: Aliivibrio_sp._A20_bc64__testmultiplegenomes.RAST.CDS.1026

Genes: Aliivibrio_sp._A20_bc64__testmultiplegenomes.RAST.CDS.2165, Aliivibrio_sp._A20_bc64__testmultiplegenomes.RAST.CDS.1718, Aliivibrio_sp._A20_bc64__testmultiplegenomes.RAST.CDS.1752, Aliivibrio_sp._A20_bc64__testmultiplegenomes.RAST.CDS.1026, Aliivibrio_sp._A20_bc64__testmultiplegenomes.RAST.CDS.1829, Aliivibrio_sp._A20_bc64__testmultiplegenomes.RAST.CDS.990, Aliivibrio_sp._A20_bc64__testmultiplegenomes.RAST.CDS.1313, Aliivibrio_sp._A20_bc64__testmultiplegenomes.RAST.CDS.2357, Aliivibrio_sp._A20_bc64__testmultiplegenomes.RAST.CDS.38, Aliivibrio_sp._A20_bc64__testmultiplegenomes.RAST.CDS.1348, Aliivibrio_sp._A20_bc64__testmultiplegenomes.RAST.CDS.2484